Drug metabolism in Enterococcus faecium HM1072
Subsystem of AGORA2 Enterococcus faecium HM1072, a genome-scale metabolic model of Enterococcus faecium HM1072, version 2.01. It holds 4 reactions and 2 genes.

reaction | equation | compartment | EC | gene rule | PMID
Chloramphenicol Microbiota nitroreduction | Chloramphenicol + H+ + NADPH ⇌ H2O + NADP+ + Nitrosochloramphenicol | cytosol | - | 1157487.3.750.peg | -
Clonazepam Microbiota nitroreduction | Clonazepam + 3 H+ + 3 NADPH ⇌ 7-Aminoclonazepam + 2 H2O + 3 NADP+ | cytosol | - | 1157487.3.750.peg | -
Cytidine Deaminase (Gemcitabine) | Gemcitabine + H2O + H+ → 2,2-Difluorodeoxyuridine + Ammonium | cytosol | - | 1157487.3.56.peg | -
Nitrazepam Microbiota nitroreduction | 3 H+ + 3 NADPH + Nitrazepam, Benzalin, Neozepam ⇌ 7-Amino Nitrozepam + 2 H2O + 3 NADP+ | cytosol | - | 1157487.3.750.peg | -